A KEGG organism pathway
Organism: Pediculus humanus corporis (human body louse) (Eukaryotes > Animals > Insects > other Insecta)
Derived from the reference map by orthology, which does not show that the pathway is active here.

Reaction sequence 1
(1) Glycerone phosphate <=> D-Glyceraldehyde 3-phosphate. D-Glyceraldehyde 3-phosphate <=> Glycerone phosphate (R01015, EC 5.3.1.1). Catalysed by triosephosphate isomerase (TIM): Phum_PHUM247280.
(2) D-Glyceraldehyde 3-phosphate <=> 3-Phospho-D-glyceroyl phosphate. D-Glyceraldehyde 3-phosphate + Orthophosphate + NAD+ <=> 3-Phospho-D-glyceroyl phosphate + NADH + H+ (R01061, EC 1.2.1.12). Catalysed by glyceraldehyde 3-phosphate dehydrogenase (phosphorylating): Phum_PHUM128020.
(3) 3-Phospho-D-glyceroyl phosphate <=> 3-Phospho-D-glycerate. ATP + 3-Phospho-D-glycerate <=> ADP + 3-Phospho-D-glyceroyl phosphate (R01512, EC 2.7.2.3). Catalysed by phosphoglycerate kinase: Phum_PHUM368610.
(4) 3-Phospho-D-glycerate <=> 2-Phospho-D-glycerate. 2-Phospho-D-glycerate <=> 3-Phospho-D-glycerate (R01518, EC 5.4.2.11). Catalysed by 2,3-bisphosphoglycerate-dependent phosphoglycerate mutase: Phum_PHUM335510.
(5) 2-Phospho-D-glycerate <=> Phosphoenolpyruvate. 2-Phospho-D-glycerate <=> Phosphoenolpyruvate + H2O (R00658, EC 4.2.1.11). Catalysed by enolase 1/2/3: Phum_PHUM466290.
(6) Phosphoenolpyruvate => Pyruvate. ATP + Pyruvate <=> ADP + Phosphoenolpyruvate (R00200, EC 2.7.1.40). Catalysed by pyruvate kinase: Phum_PHUM040970, Phum_PHUM522260.

Reaction sequence 2
(1) D-Fructose 6-phosphate + D-Glyceraldehyde 3-phosphate <=> D-Erythrose 4-phosphate + D-Xylulose 5-phosphate (R01067, EC 2.2.1.1). Catalysed by transketolase: Phum_PHUM490990.
(2) D-Erythrose 4-phosphate + D-Fructose 6-phosphate <=> Sedoheptulose 7-phosphate + D-Glyceraldehyde 3-phosphate. Sedoheptulose 7-phosphate + D-Glyceraldehyde 3-phosphate <=> D-Erythrose 4-phosphate + D-Fructose 6-phosphate (R08575, EC 2.2.1.2). Catalysed by transaldolase: Phum_PHUM261810.
(3) Sedoheptulose 7-phosphate + D-Glyceraldehyde 3-phosphate <=> D-Ribose 5-phosphate + D-Xylulose 5-phosphate (R01641, EC 2.2.1.1). Catalysed by transketolase: Phum_PHUM490990.
(4) D-Xylulose 5-phosphate <=> D-Ribulose 5-phosphate. D-Ribulose 5-phosphate <=> D-Xylulose 5-phosphate (R01529, EC 5.1.3.1). Catalysed by ribulose-phosphate 3-epimerase: Phum_PHUM018380.
(5) D-Ribulose 5-phosphate <=> D-Ribose 5-phosphate. D-Ribose 5-phosphate <=> D-Ribulose 5-phosphate (R01056, EC 5.3.1.6). Catalysed by ribose 5-phosphate isomerase A: Phum_PHUM353470.

Reaction sequence 3
(1) Oxaloacetate + Acetyl-CoA => Citrate. Citrate + CoA <=> Acetyl-CoA + H2O + Oxaloacetate (R00351, EC 2.3.3.1). Catalysed by citrate synthase: Phum_PHUM397340.
(2) Citrate => Isocitrate. Citrate <=> cis-Aconitate + H2O (R01325, EC 4.2.1.3). Catalysed by aconitate hydratase: Phum_PHUM303350, Phum_PHUM449620. Then: Isocitrate <=> cis-Aconitate + H2O (R01900, EC 4.2.1.3). Catalysed by aconitate hydratase: Phum_PHUM303350, Phum_PHUM449620. Alternatively: Citrate <=> Isocitrate (R01324, EC 4.2.1.3). Catalysed by aconitate hydratase: Phum_PHUM303350, Phum_PHUM449620.
(3) Isocitrate => 2-Oxoglutarate. Isocitrate + NADP+ <=> Oxalosuccinate + NADPH + H+ (R01899, EC 1.1.1.42). Catalysed by isocitrate dehydrogenase: Phum_PHUM098590, Phum_PHUM450200. Then: Oxalosuccinate <=> 2-Oxoglutarate + CO2 (R00268, EC 1.1.1.42). Catalysed by isocitrate dehydrogenase: Phum_PHUM098590, Phum_PHUM450200. Alternatively: Isocitrate + NADP+ <=> 2-Oxoglutarate + CO2 + NADPH + H+ (R00267, EC 1.1.1.42). Catalysed by isocitrate dehydrogenase: Phum_PHUM098590, Phum_PHUM450200. Alternatively: Isocitrate + NAD+ <=> 2-Oxoglutarate + CO2 + NADH + H+ (R00709, EC 1.1.1.41). Catalysed by isocitrate dehydrogenase (NAD+): Phum_PHUM376810, Phum_PHUM417630, Phum_PHUM420870, Phum_PHUM425180.

Reaction sequence 4
(1) 3-Phospho-D-glycerate <=> 3-Phosphonooxypyruvate. 3-Phospho-D-glycerate + NAD+ <=> 3-Phosphonooxypyruvate + NADH + H+ (R01513, EC 1.1.1.95). Catalysed by D-3-phosphoglycerate dehydrogenase / 2-oxoglutarate reductase: Phum_PHUM025750.
(2) 3-Phosphonooxypyruvate <=> O-Phospho-L-serine. O-Phospho-L-serine + 2-Oxoglutarate <=> 3-Phosphonooxypyruvate + L-Glutamate (R04173, EC 2.6.1.52). Catalysed by phosphoserine aminotransferase: Phum_PHUM522250.
(3) O-Phospho-L-serine => L-Serine. O-Phospho-L-serine + H2O <=> L-Serine + Orthophosphate (R00582, EC 3.1.3.3). Catalysed by phosphoserine phosphatase: Phum_PHUM545350.

Reaction sequence 5
(1) L-Glutamate => L-Glutamyl 5-phosphate. ATP + L-Glutamate <=> ADP + L-Glutamyl 5-phosphate (R00239, EC 2.7.2.11). Catalysed by delta-1-pyrroline-5-carboxylate synthetase: Phum_PHUM237750.
(2) L-Glutamyl 5-phosphate => L-Glutamate 5-semialdehyde. L-Glutamate 5-semialdehyde + Orthophosphate + NADP+ <=> L-Glutamyl 5-phosphate + NADPH + H+ (R03313, EC 1.2.1.41). Catalysed by delta-1-pyrroline-5-carboxylate synthetase: Phum_PHUM237750.
(3) L-Glutamate 5-semialdehyde => (S)-1-Pyrroline-5-carboxylate. L-Glutamate 5-semialdehyde <=> (S)-1-Pyrroline-5-carboxylate + H2O (R03314). Non-enzymatic.
(4) (S)-1-Pyrroline-5-carboxylate => L-Proline. L-Proline + NADP+ <=> (S)-1-Pyrroline-5-carboxylate + NADPH + H+ (R01251, EC 1.5.1.2). Catalysed by pyrroline-5-carboxylate reductase: Phum_PHUM127700, Phum_PHUM446380.

Reaction sequence 6
(1) L-Serine + L-Homocysteine => L-Cystathionine. L-Serine + L-Homocysteine <=> L-Cystathionine + H2O (R01290, EC 4.2.1.22). Catalysed by cystathionine beta-synthase: Phum_PHUM459670, Phum_PHUM607830.
(2) L-Cystathionine => L-Cysteine. L-Cystathionine + H2O <=> L-Cysteine + Ammonia + 2-Oxobutanoate (R01001, EC 4.4.1.1). Catalysed by cystathionine gamma-lyase: Phum_PHUM257250.

Further reactions
  3-Methyl-2-oxobutanoic acid <=> L-Valine. L-Valine + 2-Oxoglutarate <=> 3-Methyl-2-oxobutanoic acid + L-Glutamate (R01214, EC 2.6.1.42). Catalysed by branched-chain amino acid aminotransferase: Phum_PHUM008320.
  (S)-3-Methyl-2-oxopentanoic acid <=> L-Isoleucine. L-Isoleucine + 2-Oxoglutarate <=> (S)-3-Methyl-2-oxopentanoic acid + L-Glutamate (R02199, EC 2.6.1.42). Catalysed by branched-chain amino acid aminotransferase: Phum_PHUM008320.
  L-Methionine => S-Adenosyl-L-methionine. Orthophosphate + Diphosphate + S-Adenosyl-L-methionine <=> ATP + L-Methionine + H2O (R00177, EC 2.5.1.6). Catalysed by S-adenosylmethionine synthetase: Phum_PHUM221610.
  N-Acetylornithine => L-Ornithine. N-Acetylornithine + H2O <=> Acetate + L-Ornithine (R00669, EC 3.5.1.14). Catalysed by aminoacylase: Phum_PHUM047660.
  Carbamoyl phosphate + L-Ornithine => L-Citrulline. Carbamoyl phosphate + L-Ornithine <=> Orthophosphate + L-Citrulline (R01398, EC 2.1.3.3). Catalysed by ornithine carbamoyltransferase: Phum_PHUM252380.
  L-Arginine => L-Ornithine + Urea. L-Arginine + H2O <=> L-Ornithine + Urea (R00551, EC 3.5.3.1). Catalysed by arginase: Phum_PHUM299230.
  D-Fructose 6-phosphate <=> D-Fructose 1,6-bisphosphate. ATP + D-Fructose 6-phosphate <=> ADP + D-Fructose 1,6-bisphosphate (R00756, EC 2.7.1.11). Catalysed by 6-phosphofructokinase 1: Phum_PHUM615880.
  D-Fructose 1,6-bisphosphate <=> D-Glyceraldehyde 3-phosphate. D-Fructose 1,6-bisphosphate <=> Glycerone phosphate + D-Glyceraldehyde 3-phosphate (R01068, EC 4.1.2.13). Catalysed by fructose-bisphosphate aldolase, class I: Phum_PHUM609020.
  Phenylpyruvate => L-Phenylalanine. L-Phenylalanine + 2-Oxoglutarate <=> Phenylpyruvate + L-Glutamate (R00694, EC 2.6.1.1). Catalysed by aspartate aminotransferase, cytoplasmic: Phum_PHUM233500; aspartate aminotransferase, mitochondrial: Phum_PHUM395940.
  3-(4-Hydroxyphenyl)pyruvate => L-Tyrosine. L-Tyrosine + 2-Oxoglutarate <=> 3-(4-Hydroxyphenyl)pyruvate + L-Glutamate (R00734, EC 2.6.1.1). Catalysed by aspartate aminotransferase, cytoplasmic: Phum_PHUM233500; aspartate aminotransferase, mitochondrial: Phum_PHUM395940.
  D-Ribose 5-phosphate => 5-Phospho-alpha-D-ribose 1-diphosphate. ATP + D-Ribose 5-phosphate <=> AMP + 5-Phospho-alpha-D-ribose 1-diphosphate (R01049, EC 2.7.6.1). Catalysed by ribose-phosphate pyrophosphokinase: Phum_PHUM581640.
  Pyruvate => Oxaloacetate. ATP + Pyruvate + HCO3- <=> ADP + Orthophosphate + Oxaloacetate (R00344, EC 6.4.1.1). Catalysed by pyruvate carboxylase: Phum_PHUM604790.
  L-Aspartate <=> Oxaloacetate. L-Aspartate + 2-Oxoglutarate <=> Oxaloacetate + L-Glutamate (R00355, EC 2.6.1.1). Catalysed by aspartate aminotransferase, cytoplasmic: Phum_PHUM233500; aspartate aminotransferase, mitochondrial: Phum_PHUM395940.
  L-Aspartate => L-Asparagine. ATP + L-Aspartate + L-Glutamine + H2O <=> AMP + Diphosphate + L-Asparagine + L-Glutamate (R00578, EC 6.3.5.4). Catalysed by asparagine synthase (glutamine-hydrolysing): Phum_PHUM504320.
  L-Glutamate => L-Glutamine. ATP + L-Glutamate + Ammonia <=> ADP + Orthophosphate + L-Glutamine (R00253, EC 6.3.1.2). Catalysed by glutamine synthetase: Phum_PHUM009660, Phum_PHUM130940, Phum_PHUM467880.
  L-Threonine <=> Glycine. L-Threonine <=> Glycine + Acetaldehyde (R00751, EC 4.1.2.48). Catalysed by threonine aldolase: Phum_PHUM423170.
  Glycine <=> L-Serine. 5,10-Methylenetetrahydrofolate + Glycine + H2O <=> Tetrahydrofolate + L-Serine (R00945, EC 2.1.2.1). Catalysed by glycine hydroxymethyltransferase: Phum_PHUM009620, Phum_PHUM591850.
  2-Oxoglutarate <=> L-Glutamate. L-Alanine + 2-Oxoglutarate <=> Pyruvate + L-Glutamate (R00258, EC 2.6.1.2). Catalysed by alanine transaminase: Phum_PHUM467330, Phum_PHUM470220.
  (S)-1-Pyrroline-5-carboxylate => L-Proline. L-Proline + NAD+ <=> (S)-1-Pyrroline-5-carboxylate + NADH + H+ (R01248, EC 1.5.1.2). Catalysed by pyrroline-5-carboxylate reductase: Phum_PHUM127700, Phum_PHUM446380.
  L-Phenylalanine => L-Tyrosine. Tetrahydrobiopterin + L-Phenylalanine + Oxygen <=> Dihydrobiopterin + L-Tyrosine + H2O (R01795, EC 1.14.16.1). Catalysed by phenylalanine-4-hydroxylase: Phum_PHUM426310.
  L-Leucine <=> 4-Methyl-2-oxopentanoate. L-Leucine + 2-Oxoglutarate <=> 4-Methyl-2-oxopentanoate + L-Glutamate (R01090, EC 2.6.1.42). Catalysed by branched-chain amino acid aminotransferase: Phum_PHUM008320.

The pathway described above: Biosynthesis of amino acids - Pediculus humanus corporis (human body louse)
KEGG pathway phu01230
Class: Pathway map

This map presents a modular architecture of the biosynthesis pathways of twenty amino acids, which may be viewed as consisting of the core part and its extensions. The core part is the KEGG module for conversion of three-carbon compounds from glyceraldehyde-3P to pyruvate, together with the pathways around serine and glycine. This KEGG module is the most conserved one in the KEGG MODULE database and is found in almost all the completely sequenced genomes. The extensions are the pathways containing the reaction modules RM001, RM033, RM032, and RM002 for biosynthesis of branched-chain amino acids (left) and basic amino acids (bottom), and the pathways for biosynthesis of histidine and aromatic amino acids (top right). It is interesting to note that the so-called essential amino acids that cannot be synthesized in human and other organisms generally appear in these extensions. Furthermore, the bottom extension of basic amino acids appears to be most divergent containing multiple pathways for lysine biosynthesis and multiple gene sets for arginine biosynthesis.

Modules complete in this genome
  Serine biosynthesis, glycerate-3P => serine (M00020)
  Cysteine biosynthesis, homocysteine + serine => cysteine (M00338)
  Citrate cycle, first carbon oxidation, oxaloacetate => 2-oxoglutarate (M00010)
  Glycolysis, core module involving three-carbon compounds (M00002)
  PRPP biosynthesis, ribose-5P => PRPP (M00005)
  Pentose phosphate pathway, non-oxidative phase, fructose-6P => ribose-5P (M00007)
  Proline biosynthesis, glutamate => proline (M00015)
